One subsystem of output_orthofinder_from_UTI89 (PaulineGHG/aucomana), a genome-scale metabolic model of an organism or community that the file does not name: 4 reactions and 6 genes.

1. ribonucleoside diphosphate reductase 1
   GDP + a reduced thioredoxin => dGDP + an oxidized thioredoxin + H2O  (cytosol)
   Genes: (LF82_1514) or (LF82_1511) or (LF82_1515) or (LF82_1512)

2. nucleoside diphosphate kinase
   dGDP + ATP => dGTP + ADP  (cytosol)
   Genes: LF82_1474

3. NrdD subunit of ribonucleoside-triphosphate reductase and anaerobic nucleoside-triphosphate reductase activating system
   formate + GTP + H+ => dGTP + CO2 + H2O  (cytosol)
   Genes: LF82_1513

4. ribonucleoside diphosphate reductase 1
   GDP + a reduced NrdH glutaredoxin-like protein => dGDP + an oxidized NrdH glutaredoxin-like protein + H2O  (cytosol)
   Genes: (LF82_1514) or (LF82_1511) or (LF82_1515) or (LF82_1512)

Genes: LF82_1474, LF82_1514, LF82_1511, LF82_1515, LF82_1512, LF82_1513

Subsystem: guanosine deoxyribonucleotides de novo biosynthesis II